Pathway: Mismatch repair - Bacillus sp. JS
KEGG pathway bjs03430
Organism: Bacillus sp. JS (Prokaryotes > Bacteria > Bacilli > Bacillus)
Genes are placed on KEGG's reference pathway by orthology. The organism may not use every step.
Class: Genetic Information Processing > Replication and repair

[Genes]
  MY9_1850: DNA mismatch repair protein MutS [K03555]
  MY9_2847: recombination and DNA strand exchange inhibitor protein [K07456]
  MY9_1851: DNA mismatch repair protein [K03572]
  MY9_0737: ATP-dependent DNA helicase PcrA [K03657; EC 5.6.2.4]
  MY9_1289: UvrD [K03657; EC 5.6.2.4]
  MY9_3391: UvrD/Rep family helicase [K03657; EC 5.6.2.4]
  MY9_2452: exodeoxyribonuclease VII large subunit [K03601; EC 3.1.11.6]
  MY9_2451: exodeoxyribonuclease VII small subunit [K03602; EC 3.1.11.6]
  MY9_2744: single-strand DNA-specific exonuclease [K07462; EC 3.1.-.-]
  MY9_4231: single-stranded DNA-binding protein [K03111]
  MY9_3697: single-strand DNA-binding protein [K03111]
  MY9_2917: DNA polymerase III DnaE [K02337; EC 2.7.7.7]
  MY9_1805: DNA polymerase III subunit alpha [K03763; EC 2.7.7.7]
  MY9_0002: DNA polymerase III subunit beta [K02338; EC 2.7.7.7]
  MY9_0019: DNA polymerase III subunits gamma and tau [K02343; EC 2.7.7.7]
  MY9_2581: DNA polymerase III subunit delta [K02340; EC 2.7.7.7]
  MY9_0031: DNA polymerase III subunit delta' [K02341; EC 2.7.7.7]
  MY9_0738: NAD-dependent DNA ligase LigA [K01972; EC 6.5.1.2]
